AGORA2 Helicobacter pylori HUP B14: Fatty acid oxidation
Organism: Helicobacter pylori HUP B14
8 reactions and 5 genes.
Reactions are grouped by the subsystem they have in other AGORA2 strains.

reaction | equation | compartment | EC | gene rule | PMID
ACACT2r: acetyl-CoA C-acyltransferase (butanoyl-CoA) (r) | Acetyl-CoA + Butanoyl-CoA <-> 3-Oxohexanoyl-CoA + CoA | cytoplasm | 2.3.1.16 | HPB14_RS03240 or HPB14_RS03240 or WP_001006981.1 | -
ACACT3r: acetyl-CoA C-acyltransferase (hexanoyl-CoA) (r) | Acetyl-CoA + Hexanoyl-CoA (n-C6:0CoA) <-> 3-Oxooctanoyl-CoA + CoA | cytoplasm | 2.3.1.16 | HPB14_RS03240 | -
ACACT4r: acetyl-CoA C-acyltransferase (octanoyl-CoA) (r) | Acetyl-CoA + Octanoyl-CoA (n-C8:0CoA) <-> 3-Oxodecanoyl-CoA + CoA | cytoplasm | 2.3.1.16 | HPB14_RS03240 | -
ACACT5r: acetyl-CoA C-acyltransferase (decanoyl-CoA) (r) | Acetyl-CoA + Decanoyl-CoA (n-C10:0CoA) <-> 3-Oxododecanoyl-CoA + CoA | cytoplasm | 2.3.1.16 | HPB14_RS03240 | -
ACACT6r: acetyl-CoA C-acyltransferase (dodecanoyl-CoA) (r) | Acetyl-CoA + Dodecanoyl-CoA (n-C12:0CoA) <-> 3-Oxotetradecanoyl-CoA + CoA | cytoplasm | 2.3.1.16 | HPB14_RS03240 | -
ACACT7r: acetyl-CoA C-acyltransferase (tetradecanoyl-CoA) (r) | Acetyl-CoA + Tetradecanoyl-CoA (n-C14:0CoA) <-> 3-oxopalmitoyl-CoA(4-) + CoA | cytoplasm | 2.3.1.16 | HPB14_RS03240 | -
ACAH: O-Acylcarnitine acylhydrolase | H2O + O-Acylcarnitine <-> R total + L-Carnitine + H+ | cytoplasm | - | WP_000542221.1 | -
ACOATA: Acetyl Coenzyme A Acp Transacylase | acyl carrier protein + Acetyl-CoA <-> Acetyl-ACP + CoA | cytoplasm | 2.3.1.38 | HPB14_RS00995 and HPB14_RS03880 | -

Genes: HPB14_RS03240, WP_001006981.1, WP_000542221.1, HPB14_RS00995, HPB14_RS03880